Bacillus_subtilis_subsp._subtilis_str._168_SEED_model (yw595/SEED): Pyruvate Alanine Serine Interconversions
Organism: Bacillus subtilis subsp. subtilis str. 168
5 reactions and 6 genes.

- H2O + NAD + L-Alanine <-> NADH + NH3 + Pyruvate + H+ in the cytosol. L-Alanine:NAD+ oxidoreductase (deaminating) (EC 1.4.1.1), encoded by peg.3196.
- 2-Oxoglutarate + D-Alanine <-> Pyruvate + D-Glutamate in the cytosol. D-Alanine:2-oxoglutarate aminotransferase (EC 2.6.1.21), encoded by peg.967.
- L-Alanine + Glyoxalate <-> Pyruvate + Glycine in the cytosol. L-Alanine:glyoxylate aminotransferase (EC 2.6.1.44), encoded by peg.3258.
- D-Serine -> NH3 + Pyruvate in the cytosol. D-serine ammonia-lyase (EC 4.3.1.18), encoded by peg.2382.
- L-Serine -> NH3 + Pyruvate in the cytosol. L-serine ammonia-lyase (EC 4.3.1.15), encoded by peg.1587 and peg.1588.